Path2Models BMID000000140857: Phenylalanine, tyrosine and tryptophan biosynthesis
Organism: Lactococcus lactis subsp. lactis (strain IL1403)
29 reactions and 19 genes.
The model assigns no subsystems; reactions are grouped by the KEGG pathway of their KEGG reaction, so a group may be only a fragment of its pathway. Arrows are two-way because the pipeline did not curate directions.

reaction | equation | compartment | EC | gene rule | PMID
L-serine hydro-lyase [adding 1-C-(indol-3-yl)glycerol 3-phosphate; L-tryptophan and glyceraldehyde-3-phosphate-forming] | H2O + D-glyceraldehyde 3-phosphate + L-tryptophan zwitterion <-> L-serine + (1S,2R)-1-C-(indol-3-yl)glycerol 3-phosphate(2-) | intracellular | 4.2.1.20 | L0048 or L0049 | -
(1S,2R)-1-C-(indol-3-yl)glycerol 3-phosphate D-glyceraldehyde-3-phosphate-lyase | indole + D-glyceraldehyde 3-phosphate <-> (1S,2R)-1-C-(indol-3-yl)glycerol 3-phosphate(2-) | intracellular | 4.1.2.8, 4.2.1.20 | L0048 | -
1-(2-Carboxyphenylamino)-1-deoxy-D-ribulose-5-phosphate carboxy-lyase(cyclizing) | H(+) + 1-(2-carboxylatophenylamino)-1-deoxy-D-ribulose 5-phosphate(3-) <-> CO(2) + H2O + (1S,2R)-1-C-(indol-3-yl)glycerol 3-phosphate(2-) | intracellular | 4.1.1.48 | L0051 | -
prephenate hydro-lyase (decarboxylating; phenylpyruvate-forming) | H(+) + prephenate <-> CO(2) + H2O + keto-phenylpyruvate | intracellular | 1.3.1.12, 4.2.1.51, 4.2.1.91 | L0055 | -
L-arogenate hydro-lyase (decarboxylating; L-phenylalanine-forming) | H(+) + L-arogenate(1-) <-> CO(2) + H2O + L-phenylalanine | intracellular | 4.2.1.51, 4.2.1.91 | L0055 | -
Prephenate:NAD+ oxidoreductase(decarboxylating) | prephenate + NAD(+) <-> NADH(2-) + CO(2) + 3-(4-hydroxyphenyl)pyruvate | intracellular | 1.3.1.12, 1.3.1.43, 1.3.1.52 | L0058 | -
L-tyrosine:2-oxoglutarate aminotransferase | 2-oxoglutarate + L-tyrosine zwitterion <-> 3-(4-hydroxyphenyl)pyruvate + L-glutamate | intracellular | 2.6.1.1, 2.6.1.5, 2.6.1.57, 2.6.1.9 | L0065 | -
Prephenate:NADP+ oxidoreductase(decarboxylating) | CO(2) + 3-(4-hydroxyphenyl)pyruvate + NADPH <-> NADP(+) + prephenate | intracellular | 1.3.1.13, 1.3.1.43 | L0058 | -
Shikimate:NADP+ 3-oxidoreductase | H(+) + NADPH + 3-Dehydroshikimate <-> NADP(+) + shikimate | intracellular | 1.1.1.25, 1.1.1.282 | L0061 | -
ATP:shikimate 3-phosphotransferase | H(+) + 3-phosphoshikimate + ADP <-> ATP + shikimate | intracellular | 2.7.1.71 | L0056 | -
Shikimate:pyrroloquinoline-quinone 3-oxidoreductase | 3-Dehydroshikimate + pyrroloquinoline quinol(3-) <-> pyrroloquinoline quinone + shikimate | intracellular | 1.1.5.8, 1.1.99.25 | L0061 | -
shikimate:NAD+ 3-oxidoreductase | H(+) + NADH(2-) + 3-Dehydroshikimate <-> shikimate + NAD(+) | intracellular | 1.1.1.-, 1.1.1.25, 1.1.1.282 | L0061 | -
L-phenylalanine:NAD+ oxidoreductase (deaminating) | H2O + NAD(+) + L-phenylalanine <-> H(+) + NADH(2-) + NH4(+) + keto-phenylpyruvate | intracellular | 1.4.1.20, 1.4.1.9 | L0065 | -
chorismate pyruvate-lyase (amino-accepting; anthranilate-forming) | H(+) + anthranilate + H2O + pyruvate <-> NH4(+) + chorismate(2-) | intracellular | 4.1.3.27 | L0053 or L0054 | -
5-O-(1-Carboxyvinyl)-3-phosphoshikimate phosphate-lyase (chorismate-forming) | chorismate(2-) + phosphate <-> 5-O-(1-carboxylatovinyl)-3-phosphonatoshikimate | intracellular | 4.2.3.5 | L0059 | -
Phosphoenolpyruvate:3-phosphoshikimate 5-O-(1-carboxyvinyl)-transferase | 3-phosphoshikimate + phosphoenolpyruvate <-> 5-O-(1-carboxylatovinyl)-3-phosphonatoshikimate + phosphate | intracellular | 2.5.1.19 | L0057 | -
Chorismate pyruvate-lyase (amino-accepting) | H(+) + anthranilate + pyruvate + L-glutamate <-> chorismate(2-) + L-glutamine zwitterion | intracellular | 4.1.3.27 | L0053 or L0054 | -
Chorismate pyruvatemutase | chorismate(2-) <-> prephenate | intracellular | 5.4.99.5 | L64445 | -
L-Phenylalanine:oxygen oxidoreductase (deaminating) | H2O + dioxygen + L-phenylalanine <-> NH4(+) + keto-phenylpyruvate + hydrogen peroxide | intracellular | 1.4.3.2 | L0065 | -
L-Tyrosine:oxygen oxidoreductase (deaminating) | H(+) + H2O + dioxygen + L-tyrosine zwitterion <-> H(+) + NH4(+) + 3-(4-hydroxyphenyl)pyruvate + hydrogen peroxide | intracellular | 1.4.3.2 | L0065 | -
L-tyrosine:pyruvate aminotransferase | pyruvate + L-tyrosine zwitterion <-> 3-(4-hydroxyphenyl)pyruvate + L-alanine zwitterion | intracellular | 2.6.1.58 | L0065 | -
L-phenylalanine:pyruvate aminotransferase | pyruvate + L-phenylalanine <-> keto-phenylpyruvate + L-alanine zwitterion | intracellular | 2.6.1.58 | L0065 | -
L-Phenylalanine:2-oxoglutarate aminotransferase | 2-oxoglutarate + L-phenylalanine <-> keto-phenylpyruvate + L-glutamate | intracellular | 2.6.1.1, 2.6.1.24, 2.6.1.42, 2.6.1.5, 2.6.1.57, 2.6.1.58, 2.6.1.60, 2.6.1.7, 2.6.1.9 | L0065 | -
L-serine hydro-lyase (adding indole; L-tryptophan-forming) | H2O + L-tryptophan zwitterion <-> indole + L-serine | intracellular | 4.2.1.122, 4.2.1.20 | L0049 or L0048 | -
Phosphoenolpyruvate:D-erythrose-4-phosphate C-(1-carboxyvinyl)transferase (phosphate hydrolysing, 2-carboxy-2-oxoethyl-forming) | H2O + D-erythrose 4-phosphate(2-) + phosphoenolpyruvate <-> 7-phospho-2-dehydro-3-deoxy-D-arabino-heptonate + phosphate | intracellular | 2.5.1.54, 4.1.2.15 | L0063 or L0064 | -
2-Dehydro-3-deoxy-D-arabino-heptonate 7-phosphate phosphate-lyase (cyclyzing) | (-)-3-dehydroquinate + phosphate <-> 7-phospho-2-dehydro-3-deoxy-D-arabino-heptonate | intracellular | 4.2.3.4, 4.6.1.3 | L0060 | -
N-(5-Phospho-D-ribosyl)anthranilate:pyrophosphate phosphoribosyl-transferase | anthranilate + 5-phosphoribosyl diphosphate <-> diphosphate(3-) + N-(5-phosphonato-beta-D-ribosyl)anthranilate | intracellular | 2.4.2.18 | L0052 | -
N-(5-Phospho-beta-D-ribosyl)anthranilate ketol-isomerase | N-(5-phosphonato-beta-D-ribosyl)anthranilate <-> 1-(2-carboxylatophenylamino)-1-deoxy-D-ribulose 5-phosphate(3-) | intracellular | 5.3.1.24 | L0050 | -
3-Dehydroquinate hydro-lyase | H2O + 3-Dehydroshikimate <-> (-)-3-dehydroquinate | intracellular | 4.2.1.10 | L0062 | -